A KEGG organism pathway
Organism: Francisella tularensis subsp. holarctica LVS (Prokaryotes > Bacteria > other Gammaproteobacteria > Francisella)
Derived from the reference map by orthology, which does not show that the pathway is active here.

## Reactions
* beta-Alanine => Pantothenate. ATP + (R)-Pantoate + beta-Alanine <=> AMP + Diphosphate + Pantothenate (R02473, EC 6.3.2.1). Catalysed by pantoate--beta-alanine ligase: FTL_0673.
* L-Aspartate => beta-Alanine. L-Aspartate <=> beta-Alanine + CO2 (R00489, EC 4.1.1.11, 4.1.1.15). Catalysed by aspartate 1-decarboxylase: FTL_0672; glutamate decarboxylase: FTL_1863.
* 3-Aminopropanal => beta-Alanine. 3-Aminopropanal + NAD+ + H2O <=> beta-Alanine + NADH + H+ (R00904, EC 1.2.1.3). Catalysed by aldehyde dehydrogenase (NAD+): FTL_1009.
* 4-Aminobutyraldehyde => 4-Aminobutanoate. 4-Aminobutyraldehyde + NAD+ + H2O <=> 4-Aminobutanoate + NADH + H+ (R02549, EC 1.2.1.3). Catalysed by aldehyde dehydrogenase (NAD+): FTL_1009.

This pathway is beta-Alanine metabolism - Francisella tularensis subsp. holarctica LVS.
KEGG pathway ftl00410
Class: Metabolism > Metabolism of other amino acids
